One subsystem of 1056 (emmaatlls/git_repository_emma), a genome-scale metabolic model of an organism or community that the file does not name: 11 reactions and 14 genes.
The model file names no subsystems; reactions are grouped by the subsystem or pathway that their identifiers have in BiGG, VMH, KEGG or MetaCyc, so a group may be only a fragment of its pathway.

reaction | equation | compartment | EC | gene rule | PMID
L-arginine transport via ABC system | L-Arginine [extracellular space] + ATP [cytosol] + H2O [cytosol] -> ADP [cytosol] + L-Arginine [cytosol] + H+ [cytosol] + Phosphate [cytosol] | several | 3.6.3.21 | LGNGDG_00435 or LGNGDG_01835 or (LGNGDG_00320 and LGNGDG_00435) | -
L-asparagine transport via ABC system | L-Asparagine [extracellular space] + ATP [cytosol] + H2O [cytosol] -> ADP [cytosol] + L-Asparagine [cytosol] + H+ [cytosol] + Phosphate [cytosol] | several | - | LGNGDG_00435 or LGNGDG_01835 | -
Glycine transport via ABC system | ATP [cytosol] + Glycine [extracellular space] + H2O [cytosol] -> ADP [cytosol] + Glycine [cytosol] + H+ [cytosol] + Phosphate [cytosol] | several | - | LGNGDG_00435 or LGNGDG_01835 | -
L-lysine transport via ABC system | ATP [cytosol] + H2O [cytosol] + L-Lysine [extracellular space] -> ADP [cytosol] + H+ [cytosol] + L-Lysine [cytosol] + Phosphate [cytosol] | several | 3.6.3.21 | LGNGDG_00319 or LGNGDG_00435 or LGNGDG_01835 | -
NAabc | ATP [cytosol] + H2O [cytosol] + Sodium [extracellular space] -> ADP [cytosol] + H+ [cytosol] + Sodium [cytosol] + Phosphate [cytosol] | several | - | LGNGDG_04326 | -
NO3abc | ATP [cytosol] + H2O [cytosol] + Nitrate [extracellular space] -> ADP [cytosol] + H+ [cytosol] + Nitrate [cytosol] + Phosphate [cytosol] | several | - | LGNGDG_01748 or LGNGDG_04102 or (LGNGDG_03804 and LGNGDG_04493) | -
PHEabc | ATP [cytosol] + H2O [cytosol] + L-Phenylalanine [extracellular space] -> ADP [cytosol] + H+ [cytosol] + L-Phenylalanine [cytosol] + Phosphate [cytosol] | several | - | LGNGDG_00435 or LGNGDG_01835 | -
L-serine transport via ABC system | ATP [cytosol] + H2O [cytosol] + L-Serine [extracellular space] -> ADP [cytosol] + H+ [cytosol] + Phosphate [cytosol] + L-Serine [cytosol] | several | - | LGNGDG_00435 or LGNGDG_01835 | -
L-threonine transport via ABC system | ATP [cytosol] + H2O [cytosol] + L-Threonine [extracellular space] -> ADP [cytosol] + H+ [cytosol] + Phosphate [cytosol] + L-Threonine [cytosol] | several | - | LGNGDG_00435 or LGNGDG_01835 or (LGNGDG_00541 and LGNGDG_01437 and LGNGDG_01816 and LGNGDG_03101 and LGNGDG_03103) | -
TRPabc | ATP [cytosol] + H2O [cytosol] + L-Tryptophan [extracellular space] -> ADP [cytosol] + H+ [cytosol] + Phosphate [cytosol] + L-Tryptophan [cytosol] | several | - | LGNGDG_00435 or LGNGDG_01835 | -
TYRabc | ATP [cytosol] + H2O [cytosol] + L-Tyrosine [extracellular space] -> ADP [cytosol] + H+ [cytosol] + Phosphate [cytosol] + L-Tyrosine [cytosol] | several | - | LGNGDG_00435 or LGNGDG_01835 | -

Subsystem: ATP-driven transport